One subsystem of AGORA2 Escherichia coli BCE008 MS 13, a genome-scale metabolic model of Escherichia coli BCE008 MS 13, version 2.01: 18 reactions and 38 genes.

1. 2-Hydroxy-3-oxoadipate glyoxylate-lyase (carboxylating)
   2-Hydroxy-3-oxoadipate + CO2 ⇌ 2-Oxoglutarate + glyoxylate + H+  (cytosol)
   Genes: ECBCE008MS13_RS11165

2. glyoxalate carboligase, EC 4.1.1.47
   2 glyoxylate + H+ → 2-Hydroxy-3-oxopropanoate + CO2  (cytosol)
   Genes: WP_001096881.1 or ECBCE008MS13_RS20550

3. hydroxypyruvate isomerase, EC 5.3.1.22
   3-hydroxypyruvate ⇌ 2-Hydroxy-3-oxopropanoate  (cytosol)
   Genes: ECBCE008MS13_RS20545 or ECBCE008MS13_RS07940 or WP_000943556.1

4. tartronate semialdehyde reductase irreversible
   2-Hydroxy-3-oxopropanoate + H+ + NADH → D-glycerate + NAD+  (cytosol)
   Genes: (WP_000765839.1 or WP_001303675.1 or ECBCE008MS13_RS06035 or ECBCE008MS13_RS20540) or (ECBCE008MS13_RS06035 or ECBCE008MS13_RS20540 or WP_001303675.1 or WP_000765839.1)

5. Glycerate Kinase, EC 2.7.1.165, 2.7.1.31
   ATP + D-glycerate → D-Glycerate 2-phosphate + ADP + H+  (cytosol)
   Genes: ECBCE008MS13_RS14600 or WP_000789751.1 or ECBCE008MS13_RS10550

6. tartronate semialdehyde reductase, NADP, EC 1.1.1.60
   2-Hydroxy-3-oxopropanoate + H+ + NADPH ⇌ D-glycerate + NADP+  (cytosol)
   Genes: (ECBCE008MS13_RS20540 or ECBCE008MS13_RS06035 or WP_001303675.1 or WP_000765839.1) or (WP_001303675.1 or ECBCE008MS13_RS06035 or ECBCE008MS13_RS20540 or WP_000765839.1)

7. Glyoxylate Oxidase
   glyoxylate + H2O + NAD+ → 2 H+ + NADH + oxalate(2-)  (cytosol)
   Genes: WP_001075690.1 or WP_000115944.1 or WP_001359414.1 or WP_000153502.1

8. Glyoxylate:NADP+ oxidoreductase (CoA-oxalylating)
   CoA + glyoxylate + NADP+ ⇌ NADPH + oxalyl-CoA  (cytosol)
   Genes: WP_071590950.1

9. Glyoxylate synthase, reversible, EC 2.3.3.9
   CoA + H+ + L-malate ⇌ Acetyl-CoA + glyoxylate + H2O  (cytosol)
   Genes: 1116471.3.4926_44.peg

10. Formate Dehydrogenase, EC 1.2.1.2
   Formate + NAD+ → CO2 + NADH  (cytosol)
   Genes: ECBCE008MS13_RS15700 or (ECBCE008MS13_RS15710 or ECBCE008MS13_RS15715) or ECBCE008MS13_RS15705 or ECBCE008MS13_RS15575 or (ECBCE008MS13_RS01975 or ECBCE008MS13_RS01970) or ECBCE008MS13_RS01985 or ECBCE008MS13_RS01980 or ECBCE008MS13_RS01965

11. Formamide hydro-lyase
   Formamide ⇌ hydrogen cyanide + H2O  (cytosol)
   Genes: ECBCE008MS13_RS00520

12. Glycolaldehyde dehydrogenase, EC 1.2.1.21
   glycolaldehyde + H2O + NAD+ ⇌ glycolate + 2 H+ + NADH  (cytosol)
   Genes: ECBCE008MS13_RS15990

13. lacaldehyde reductase (S-propane-1,2-diol forming), EC 1.1.1.77
   H+ + (S)-lactaldehyde + NADH ⇌ (S)-propane-1,2-diol + NAD+  (cytosol)
   Genes: (WP_000013588.1 or ECBCE008MS13_RS07620) or (ECBCE008MS13_RS07620 or WP_000013588.1)

14. Phosphoglycolate Phosphatase, EC 3.1.3.18
   2-phosphonatoglycolate(3-) + H2O → glycolate + phosphate  (cytosol)
   Genes: ECBCE008MS13_RS04780 or WP_000032691.1

15. (R,R)-tartrate carboxy-lyase (D-glycerate-forming), irreversible
   H+ + L-tartrate → CO2 + D-glycerate  (cytosol)
   Genes: ECBCE008MS13_RS13560 and ECBCE008MS13_RS13560

16. L(+)-tartrate dehydratase, EC 4.2.1.32
   L-tartrate → H2O + Oxaloacetate  (cytosol)
   Genes: ECBCE008MS13_RS06330 or ECBCE008MS13_RS06335

17. tartrate dehydrogenase, EC 1.1.1.93
   NAD+ + L-tartrate ⇌ H+ + NADH + Oxaloglycolate  (cytosol)
   Genes: (ECBCE008MS13_RS13560 and ECBCE008MS13_RS13560) or ECBCE008MS13_RS13560

18. meso-Tartaric acid:NAD+ oxidoreductase, EC 1.1.1.93
   NAD+ + meso-Tartrate ⇌ H+ + NADH + Oxaloglycolate  (cytosol)
   Genes: (ECBCE008MS13_RS13560 and ECBCE008MS13_RS13560) or ECBCE008MS13_RS13560

Subsystem: Glyoxylate and dicarboxylate metabolism